GCF_022132425.1 (pascalaldo/bigg_models_data): Phenylalanine, tyrosine and tryptophan biosynthesis
Organism: an organism or community that the file does not name
5 reactions and 4 genes.
The model file names no subsystems; reactions are grouped by the subsystem or pathway that their identifiers have in BiGG, VMH, KEGG or MetaCyc, so a group may be only a fragment of its pathway.

1. Anthranilate synthase 2, EC 4.1.3.27
   Chorismate + Ammonium → Anthranilate + H2O + H+ + Pyruvate  (cytosol)
   Genes: CLOINNGCF_022132425_12880 and CLOINNGCF_022132425_12885

2. Prephenate transaminase
   L-Glutamate + H+ + Prephenate ⇌ L-Arogenate + 2-Oxoglutarate  (cytosol)

3. ARNO
   L-Arogenate + Nicotinamide adenine dinucleotide → CO2 + H+ + Nicotinamide adenine dinucleotide - reduced + L-Tyrosine  (cytosol)
   Genes: CLOINNGCF_022132425_03300

4. L-Arogenate hydro-lyase, EC 4.2.1.51, 4.2.1.91
   L-Arogenate → CO2 + H2O + L-Phenylalanine  (cytosol)
   Genes: CLOINNGCF_022132425_03275

5. C4HP
   3-(4-Hydroxyphenyl)pyruvate + H+ ⇌ 4-Hydroxyphenylacetaldehyde + CO2  (cytosol)